# Cardiolipin Biosynthesis CL(a-13:0/i-12:0/i-21:0/i-18:0) (SMP0045538, PW046444)

Organism: Homo sapiens
Category: Metabolite Pathway / Disease

## Summary
Cardiolipin (CL) is an important component of the inner mitochondrial membrane where it constitutes about 20% of the total lipid composition. It is essential for the optimal function of numerous enzymes that are involved in mitochondrial energy metabolism. (Wikipedia) Cardiolipin biosynthesis occurs mainly in the mitochondria, but there also exists an alternative synthesis route for CDP-diacylglycerol that takes place in the endoplasmic reticulum. This second route may supplement this pathway. All membrane-localized enzymes are coloured dark green in the image. First, dihydroxyacetone phosphate (or glycerone phosphate) from glycolysis is used by the cytosolic enzyme glycerol-3-phosphate dehydrogenase [NAD(+)] to synthesize sn-glycerol 3-phosphate. Second, the mitochondrial outer membrane enzyme glycerol-3-phosphate acyltransferase esterifies an acyl-group to the sn-1 position of sn-glycerol 3-phosphate to form 1-acyl-sn-glycerol 3-phosphate (lysophosphatidic acid or LPA). Third, the enzyme 1-acyl-sn-glycerol-3-phosphate acyltransferase converts LPA into phosphatidic acid (PA or 1,2-diacyl-sn-glycerol 3-phosphate) by esterifying an acyl-group to the sn-2 position of the glycerol backbone. PA is then transferred to the inner mitochondrial membrane to continue cardiolipin synthesis. Fourth, magnesium-dependent phosphatidate cytidylyltransferase catalyzes the conversion of PA into CDP-diacylglycerol. Fifth, CDP-diacylglycerol--glycerol-3-phosphate 3-phosphatidyltransferase synthesizes phosphatidylglycerophosphate (PGP). Sixth, phosphatidylglycerophosphatase and protein-tyrosine phosphatase dephosphorylates PGP to form phosphatidylglycerol (PG). Last, cardiolipin synthase catalyzes the synthesis of cardiolipin by transferring a phosphatidyl group from a second CDP-diacylglycerol to PG. It requires a divalent metal cation cofactor. Newly synthesized cardiolipins undergo remodeling, a process carried out by the enzyme tafazzin. A mutated tafazzin gene disrupts this post-synthetic remodeling and causes Barth syndrome (BTHS), an X-linked human disease (PMID: 16973164). BTHS patients seem to lack acyl specificity and consequently, many potential cardiolipin species can exist (PMID: 16226238).

## Proteins
Phosphatidate cytidylyltransferase 2 (CDS2, O95674); Cardiolipin synthase (CRLS1, Q9UJA2); CDP-diacylglycerol--glycerol-3-phosphate 3-phosphatidyltransferase, mitochondrial (PGS1, Q32NB8); Glycerol-3-phosphate acyltransferase 1, mitochondrial (GPAM, Q9HCL2); Glycerol-3-phosphate dehydrogenase [NAD(+)], cytoplasmic (GPD1, P21695); Phosphatidylglycerophosphatase and protein-tyrosine phosphatase 1 (PTPMT1, Q8WUK0); 1-acyl-sn-glycerol-3-phosphate acyltransferase epsilon (AGPAT5, Q9NUQ2)

## Metabolites
Anteisotridecanoyl-CoA; CDP-DG(a-13:0/i-12:0); CDP-DG(i-21:0/i-18:0); CL(a-13:0/i-12:0/i-21:0/i-18:0); Coenzyme A; Cytidine monophosphate; Cytidine triphosphate; Dihydroxyacetone phosphate; Glycerol 3-phosphate; Hydrogen Ion; Isododecanoyl-CoA; LPA(a-13:0/0:0); NAD; NADH; PA(a-13:0/i-12:0); PG(a-13:0/i-12:0); PGP(a-13:0/i-12:0); Phosphate; Pyrophosphate; Water

## Steps
1. NADH + Dihydroxyacetone phosphate + Hydrogen Ion => NAD + Glycerol 3-phosphate; catalyst: Glycerol-3-phosphate dehydrogenase [NAD(+)], cytoplasmic (GPD1)
2. Anteisotridecanoyl-CoA + Glycerol 3-phosphate => Coenzyme A + LPA(a-13:0/0:0); catalyst: Glycerol-3-phosphate acyltransferase 1, mitochondrial (GPAM)
3. Isododecanoyl-CoA + LPA(a-13:0/0:0) => Coenzyme A + PA(a-13:0/i-12:0); catalyst: 1-acyl-sn-glycerol-3-phosphate acyltransferase epsilon (AGPAT5)
4. PA(a-13:0/i-12:0) + Cytidine triphosphate => CDP-DG(a-13:0/i-12:0) + Pyrophosphate; catalyst: Phosphatidate cytidylyltransferase 2 (CDS2); EC 2.7.7.41
5. CDP-DG(a-13:0/i-12:0) + Glycerol 3-phosphate => Cytidine monophosphate + PGP(a-13:0/i-12:0); catalyst: CDP-diacylglycerol--glycerol-3-phosphate 3-phosphatidyltransferase, mitochondrial (PGS1); EC 2.7.8.5
6. Water + PGP(a-13:0/i-12:0) => PG(a-13:0/i-12:0) + Phosphate; catalyst: Phosphatidylglycerophosphatase and protein-tyrosine phosphatase 1 (PTPMT1)
7. PG(a-13:0/i-12:0) + CDP-DG(i-21:0/i-18:0) => Cytidine monophosphate + CL(a-13:0/i-12:0/i-21:0/i-18:0); catalyst: Cardiolipin synthase (CRLS1)

## Linked pathways
Glycolysis via Dihydroxyacetone phosphate

## References
PMID 16678169, PMID 21173190, PMID 22409430, PMID 18238778, PMID 16460752, PMID 24549054, PMID 7772607, PMID 14702039, PMID 17974005